Riboflavin metabolism - Wolbachia endosymbiont of Corcyra cephalonica
KEGG pathway wee00740
Organism: Wolbachia endosymbiont of Corcyra cephalonica (Prokaryotes > Bacteria > Alphaproteobacteria > Wolbachia)
Genes are placed on KEGG's reference pathway by orthology. The organism may not use every step.
Class: Metabolism > Metabolism of cofactors and vitamins

Riboflavin biosynthesis, plants and bacteria, GTP => riboflavin/FMN/FAD (module M00125, partly present):
Step 1: GTP => 2,5-Diamino-6-(5-phospho-D-ribosylamino)pyrimidin-4(3H)-one. GTP + 4 H2O <=> Formate + 2,5-Diamino-6-(5-phospho-D-ribosylamino)pyrimidin-4(3H)-one + 2 Orthophosphate (R00425, EC 3.5.4.25). Catalysed by GTP cyclohydrolase II: LOK48_01305.
Step 2: 2,5-Diamino-6-(5-phospho-D-ribosylamino)pyrimidin-4(3H)-one => 5-Amino-6-(5'-phosphoribosylamino)uracil. 2,5-Diamino-6-(5-phospho-D-ribosylamino)pyrimidin-4(3H)-one + H2O <=> 5-Amino-6-(5'-phosphoribosylamino)uracil + Ammonia (R03459, EC 3.5.4.26). Catalysed by diaminohydroxyphosphoribosylaminopyrimidine deaminase / 5-amino-6-(5-phosphoribosylamino)uracil reductase: ribD (LOK48_03530).
Step 3: 5-Amino-6-(5'-phosphoribosylamino)uracil => 5-Amino-6-(5'-phospho-D-ribitylamino)uracil. 5-Amino-6-(5'-phospho-D-ribitylamino)uracil + NADP+ <=> 5-Amino-6-(5'-phosphoribosylamino)uracil + NADPH + H+ (R03458, EC 1.1.1.193). Catalysed by diaminohydroxyphosphoribosylaminopyrimidine deaminase / 5-amino-6-(5-phosphoribosylamino)uracil reductase: ribD.
Step 4: 5-Amino-6-(5'-phospho-D-ribitylamino)uracil => 5-Amino-6-(1-D-ribitylamino)uracil. Reaction R07280. No gene is listed for this step.
Step 5: New starting compound: D-Ribulose 5-phosphate => L-3,4-Dihydroxybutan-2-one 4-phosphate. D-Ribulose 5-phosphate <=> L-3,4-Dihydroxybutan-2-one 4-phosphate + Formate (R07281, EC 4.1.99.12). Catalysed by 3,4-dihydroxy 2-butanone 4-phosphate synthase: ribB (LOK48_01580).
Step 6: 5-Amino-6-(1-D-ribitylamino)uracil + L-3,4-Dihydroxybutan-2-one 4-phosphate => 6,7-Dimethyl-8-(D-ribityl)lumazine. 5-Amino-6-(1-D-ribitylamino)uracil + L-3,4-Dihydroxybutan-2-one 4-phosphate <=> 6,7-Dimethyl-8-(D-ribityl)lumazine + 2 H2O + Orthophosphate (R04457, EC 2.5.1.78). Catalysed by 6,7-dimethyl-8-ribityllumazine synthase: LOK48_00025.
Step 7: 6,7-Dimethyl-8-(D-ribityl)lumazine => Riboflavin. 2 6,7-Dimethyl-8-(D-ribityl)lumazine <=> Riboflavin + 5-Amino-6-(1-D-ribitylamino)uracil (R00066, EC 2.5.1.9). Catalysed by riboflavin synthase: LOK48_01920.
Step 8: Riboflavin => FMN. ATP + Riboflavin <=> ADP + FMN (R00549, EC 2.7.1.26). Catalysed by riboflavin kinase / FMN adenylyltransferase: ribF (LOK48_02600).
Step 9: FMN => FAD. ATP + FMN <=> Diphosphate + FAD (R00161, EC 2.7.7.2). Catalysed by riboflavin kinase / FMN adenylyltransferase: ribF.

Further reactions:
  Dimethylallyl phosphate + Reduced FMN => Prenylated FMNH2. Dimethylallyl phosphate + Reduced FMN <=> Prenylated FMNH2 + Orthophosphate (R11225, EC 2.5.1.129). Catalysed by flavin prenyltransferase: LOK48_03915.
